Pathway: Microbial metabolism in diverse environments - Candidatus Campylobacter infans
KEGG pathway cinf01120
Organism: Candidatus Campylobacter infans (Prokaryotes > Bacteria > Campylobacterota > Campylobacter)
Projected from a reference pathway through KEGG orthologs, so not all of it need apply to this organism.
Class: Pathway map

[Pentose phosphate pathway, non-oxidative phase, fructose-6P => ribose-5P (module M00007, complete in this genome)]
1. D-Fructose 6-phosphate + D-Glyceraldehyde 3-phosphate <=> D-Erythrose 4-phosphate + D-Xylulose 5-phosphate (R01067, EC 2.2.1.1). Catalysed by transketolase: tkt (CINF_0118).
2. D-Erythrose 4-phosphate + D-Fructose 6-phosphate <=> Sedoheptulose 7-phosphate + D-Glyceraldehyde 3-phosphate. Sedoheptulose 7-phosphate + D-Glyceraldehyde 3-phosphate <=> D-Erythrose 4-phosphate + D-Fructose 6-phosphate (R08575, EC 2.2.1.2). Catalysed by transaldolase: tal (CINF_1630).
3. Sedoheptulose 7-phosphate + D-Glyceraldehyde 3-phosphate <=> D-Ribose 5-phosphate + D-Xylulose 5-phosphate (R01641, EC 2.2.1.1). Catalysed by transketolase: tkt.
4. D-Xylulose 5-phosphate <=> D-Ribulose 5-phosphate. D-Ribulose 5-phosphate <=> D-Xylulose 5-phosphate (R01529, EC 5.1.3.1). Catalysed by ribulose-phosphate 3-epimerase: rpe (CINF_0756).
5. D-Ribulose 5-phosphate <=> D-Ribose 5-phosphate. D-Ribose 5-phosphate <=> D-Ribulose 5-phosphate (R01056, EC 5.3.1.6). Catalysed by ribose 5-phosphate isomerase B: rpiB (CINF_0471).

[Dissimilatory nitrate reduction, nitrate => ammonia (module M00530, complete in this genome)]
1. Nitrate => Nitrite. Nitrite + Acceptor + H2O <=> Nitrate + Reduced acceptor (R00798, EC 1.7.99.-). Catalysed by nitrate reductase (cytochrome): napA (CINF_0078); nitrate reductase (cytochrome), electron transfer subunit: napB (CINF_0081). Alternatively: 2 Ferrocytochrome + Nitrate <=> 2 Ferricytochrome + Nitrite + H2O (R03071, EC 1.9.6.1). Catalysed by nitrate reductase (cytochrome): napA.
2. Nitrite <=> Ammonia. Ammonia + 2 H2O + 6 Ferricytochrome c <=> Nitrite + 6 Ferrocytochrome c + 6 H+ (R05712, EC 1.7.2.2). Catalysed by nitrite reductase (cytochrome c-552): nrfA (CINF_0228); cytochrome c nitrite reductase small subunit: nrfH (CINF_0229).

[Phosphate acetyltransferase-acetate kinase pathway, acetyl-CoA => acetate (module M00579, complete in this genome)]
1. Acetyl-CoA <=> Acetyl phosphate. Acetyl-CoA + Orthophosphate <=> CoA + Acetyl phosphate (R00230, EC 2.3.1.8). Catalysed by phosphate acetyltransferase: pta (CINF_1335).
2. Acetyl phosphate <=> Acetate. ATP + Acetate <=> ADP + Acetyl phosphate (R00315, EC 2.7.2.1). Catalysed by acetate kinase: ackA (CINF_1372).

[Reductive pentose phosphate cycle (Calvin cycle) (module M00165, partly present)]
1. CO2 + D-Ribulose 1,5-bisphosphate <=> 3-Phospho-D-glycerate. Reaction R00024. No gene is listed for this step.
2. 3-Phospho-D-glycerate <=> 3-Phospho-D-glyceroyl phosphate. ATP + 3-Phospho-D-glycerate <=> ADP + 3-Phospho-D-glyceroyl phosphate (R01512, EC 2.7.2.3). Catalysed by phosphoglycerate kinase: pgk (CINF_1574).
3. 3-Phospho-D-glyceroyl phosphate <=> D-Glyceraldehyde 3-phosphate. D-Glyceraldehyde 3-phosphate + Orthophosphate + NAD+ <=> 3-Phospho-D-glyceroyl phosphate + NADH + H+ (R01061, EC 1.2.1.12). Catalysed by glyceraldehyde 3-phosphate dehydrogenase (phosphorylating): gapA (CINF_1575).
4. D-Glyceraldehyde 3-phosphate <=> Glycerone phosphate (R01015, EC 5.3.1.1). Catalysed by triosephosphate isomerase (TIM): tpiA (CINF_1573).
5. D-Glyceraldehyde 3-phosphate + Glycerone phosphate <=> D-Fructose 1,6-bisphosphate. D-Fructose 1,6-bisphosphate <=> Glycerone phosphate + D-Glyceraldehyde 3-phosphate (R01068, EC 4.1.2.13). Catalysed by fructose-bisphosphate aldolase, class II: fbaA (CINF_0447).
6. D-Fructose 1,6-bisphosphate <=> D-Fructose 6-phosphate. D-Fructose 1,6-bisphosphate + H2O <=> D-Fructose 6-phosphate + Orthophosphate (R00762, EC 3.1.3.11). Catalysed by fructose-1,6-bisphosphatase I: fbp (CINF_1155).
7. D-Fructose 6-phosphate + D-Glyceraldehyde 3-phosphate <=> D-Erythrose 4-phosphate + D-Xylulose 5-phosphate. Reaction R01067 (tkt), as in step 1 of module M00007.
8. D-Erythrose 4-phosphate + Glycerone phosphate <=> Sedoheptulose 1,7-bisphosphate. Sedoheptulose 1,7-bisphosphate <=> Glycerone phosphate + D-Erythrose 4-phosphate (R01829, EC 4.1.2.13). Catalysed by fructose-bisphosphate aldolase, class II: fbaA.
9. From the product of step 7: D-Erythrose 4-phosphate + D-Fructose 6-phosphate <=> Sedoheptulose 7-phosphate + D-Glyceraldehyde 3-phosphate. Reaction R08575 (tal), as in step 2 of module M00007.
10. From the product of step 8: Sedoheptulose 1,7-bisphosphate <=> Sedoheptulose 7-phosphate. Reaction R01845. No gene is listed for this step.
11. Sedoheptulose 7-phosphate + D-Glyceraldehyde 3-phosphate <=> D-Ribose 5-phosphate + D-Xylulose 5-phosphate. Reaction R01641 (tkt), as in step 3 of module M00007.
12. D-Ribose 5-phosphate <=> D-Ribulose 5-phosphate. Reaction R01056 (rpiB), as in step 5 of module M00007.
13. From the product of step 11: D-Xylulose 5-phosphate <=> D-Ribulose 5-phosphate. Reaction R01529 (rpe), as in step 4 of module M00007.
14. D-Ribulose 5-phosphate <=> D-Ribulose 1,5-bisphosphate. Reaction R01523. No gene is listed for this step.

[Reductive citrate cycle (Arnon-Buchanan cycle) (module M00173, partly present)]
1. Acetyl-CoA <=> Pyruvate. 2 Reduced ferredoxin + Acetyl-CoA + CO2 + 2 H+ <=> 2 Oxidized ferredoxin + Pyruvate + CoA (R01196, EC 1.2.7.1, 1.2.7.11). Catalysed by 2-oxoglutarate/2-oxoacid ferredoxin oxidoreductase subunit alpha: oorA (CINF_0677); 2-oxoglutarate/2-oxoacid ferredoxin oxidoreductase subunit beta: oorB (CINF_0678); pyruvate-ferredoxin/flavodoxin oxidoreductase: por (CINF_0512). Alternatively: Pyruvate + CoA + Oxidized flavodoxin <=> Acetyl-CoA + CO2 + Reduced flavodoxin (R10866, EC 1.2.8.1). Catalysed by pyruvate-ferredoxin/flavodoxin oxidoreductase: por.
2. Pyruvate <=> Phosphoenolpyruvate. Reaction R00199 or R00206. No gene is listed for this step.
3. Phosphoenolpyruvate <=> Oxaloacetate. Reaction R00345. No gene is listed for this step.
Alternative to steps 2-3: Pyruvate <=> Oxaloacetate. ATP + Pyruvate + HCO3- <=> ADP + Orthophosphate + Oxaloacetate (R00344, EC 6.4.1.1). Catalysed by pyruvate carboxylase subunit A: pycA (CINF_1204); pyruvate carboxylase subunit B: pycB (CINF_0978).
4. Oxaloacetate <=> (S)-Malate. (S)-Malate + NAD+ <=> Oxaloacetate + NADH + H+ (R00342, EC 1.1.1.37). Catalysed by malate dehydrogenase: mdh (CINF_1138).
5. (S)-Malate <=> Fumarate. (S)-Malate <=> Fumarate + H2O (R01082, EC 4.2.1.2). Catalysed by fumarate hydratase, class II: fumC (CINF_0994).
6. Fumarate <=> Succinate. Quinone + Succinate <=> Hydroquinone + Fumarate (R02164, EC 1.3.5.1). Catalysed by succinate dehydrogenase flavoprotein subunit: frdA (CINF_0575); succinate dehydrogenase iron-sulfur subunit: frdB (CINF_0576); succinate dehydrogenase subunit C: frdC (CINF_0574).
7. Succinate <=> Succinyl-CoA. Reaction R00405. No gene is listed for this step.
8. Succinyl-CoA <=> 2-Oxoglutarate. 2 Reduced ferredoxin + Succinyl-CoA + CO2 + 2 H+ <=> 2 Oxidized ferredoxin + 2-Oxoglutarate + CoA (R01197, EC 1.2.7.11, 1.2.7.3). Catalysed by 2-oxoglutarate/2-oxoacid ferredoxin oxidoreductase subunit alpha: oorA; 2-oxoglutarate/2-oxoacid ferredoxin oxidoreductase subunit beta: oorB; 2-oxoglutarate ferredoxin oxidoreductase subunit delta: oorD (CINF_0676); 2-oxoglutarate ferredoxin oxidoreductase subunit gamma: oorC (CINF_0679).
9. 2-Oxoglutarate <=> Isocitrate. Isocitrate + NADP+ <=> 2-Oxoglutarate + CO2 + NADPH + H+ (R00267, EC 1.1.1.42). Catalysed by isocitrate dehydrogenase: icd (CINF_1139).
10. Isocitrate <=> cis-Aconitate. Isocitrate <=> cis-Aconitate + H2O (R01900, EC 4.2.1.3). Catalysed by aconitate hydratase 2 / 2-methylisocitrate dehydratase: acnB (CINF_1183).
11. cis-Aconitate <=> Citrate. Citrate <=> cis-Aconitate + H2O (R01325, EC 4.2.1.3). Catalysed by aconitate hydratase 2 / 2-methylisocitrate dehydratase: acnB.
12. Citrate <=> (3S)-Citryl-CoA. Reaction R01322. No gene is listed for this step.
13. (3S)-Citryl-CoA <=> Oxaloacetate + Acetyl-CoA. Reaction R00354. No gene is listed for this step.

[Pentose phosphate pathway (Pentose phosphate cycle) (module M00004, partly present)]
1. beta-D-Glucose 6-phosphate <=> D-Glucono-1,5-lactone 6-phosphate. Reaction R02736 or R10907. No gene is listed for this step.
2. D-Glucono-1,5-lactone 6-phosphate <=> 6-Phospho-D-gluconate. Reaction R02035. No gene is listed for this step.
3. 6-Phospho-D-gluconate <=> D-Ribulose 5-phosphate. Reaction R01528 or R10221. No gene is listed for this step.
4. D-Ribulose 5-phosphate <=> D-Xylulose 5-phosphate. Reaction R01529 (rpe), as in step 4 of module M00007.
5. From the product of step 3: D-Ribulose 5-phosphate <=> D-Ribose 5-phosphate. Reaction R01056 (rpiB), as in step 5 of module M00007.
6. D-Ribose 5-phosphate + D-Xylulose 5-phosphate <=> Sedoheptulose 7-phosphate + D-Glyceraldehyde 3-phosphate. Reaction R01641 (tkt), as in step 3 of module M00007.
7. Sedoheptulose 7-phosphate + D-Glyceraldehyde 3-phosphate <=> D-Erythrose 4-phosphate + D-Fructose 6-phosphate. Reaction R08575 (tal), as in step 2 of module M00007.
8. D-Erythrose 4-phosphate + D-Xylulose 5-phosphate <=> D-Fructose 6-phosphate + D-Glyceraldehyde 3-phosphate. Reaction R01067 (tkt), as in step 1 of module M00007.
9. D-Fructose 6-phosphate <=> alpha-D-Glucose 6-phosphate. alpha-D-Glucose 6-phosphate <=> D-Fructose 6-phosphate (R13199, EC 5.3.1.9). Catalysed by glucose-6-phosphate isomerase: pgi (CINF_0055).
10. alpha-D-Glucose 6-phosphate <=> beta-D-Glucose 6-phosphate (R02739, EC 5.3.1.9). Catalysed by glucose-6-phosphate isomerase: pgi.

[Methylcitrate cycle (module M00982, partly present)]
1. Oxaloacetate + Propanoyl-CoA <=> 2-Methylcitrate. 2-Methylcitrate + CoA <=> Propanoyl-CoA + Oxaloacetate + H2O (R00931, EC 2.3.3.5). Catalysed by 2-methylcitrate synthase: prpC (CINF_0360).
2. 2-Methylcitrate <=> 2-Methyl-trans-aconitate. Reaction R11263. No gene is listed for this step.
3. 2-Methyl-trans-aconitate <=> (Z)-But-2-ene-1,2,3-tricarboxylate. Reaction R11264. No gene is listed for this step.
Alternative to steps 2-3: 2-Methylcitrate <=> (Z)-But-2-ene-1,2,3-tricarboxylate. 2-Methylcitrate <=> (Z)-But-2-ene-1,2,3-tricarboxylate + H2O (R04424, EC 4.2.1.79). Catalysed by 2-methylcitrate dehydratase: prpD (CINF_0361).
4. (Z)-But-2-ene-1,2,3-tricarboxylate <=> (2S,3R)-3-Hydroxybutane-1,2,3-tricarboxylate. (2S,3R)-3-Hydroxybutane-1,2,3-tricarboxylate <=> (Z)-But-2-ene-1,2,3-tricarboxylate + H2O (R04425, EC 4.2.1.99). Catalysed by aconitate hydratase 2 / 2-methylisocitrate dehydratase: acnB.
5. (2S,3R)-3-Hydroxybutane-1,2,3-tricarboxylate <=> Succinate. (2S,3R)-3-Hydroxybutane-1,2,3-tricarboxylate <=> Pyruvate + Succinate (R00409, EC 4.1.3.30). Catalysed by methylisocitrate lyase: prpB (CINF_0359).
6. Succinate <=> Fumarate. Reaction R02164 (frdA, frdB, frdC), as in step 6 of module M00173.
7. Fumarate <=> (S)-Malate. Reaction R01082 (fumC), as in step 5 of module M00173.
8. (S)-Malate <=> Oxaloacetate. Reaction R00342 (mdh), as in step 4 of module M00173. Alternatively: (S)-Malate + Quinone <=> Oxaloacetate + Hydroquinone (R00361, EC 1.1.5.4). Catalysed by malate dehydrogenase (quinone): mqo (CINF_0778).

[Further reactions]
Acetyl-CoA <=> Malonyl-CoA. ATP + Acetyl-CoA + HCO3- <=> ADP + Orthophosphate + Malonyl-CoA (R00742, EC 6.4.1.2). Catalysed by acetyl-CoA carboxylase, biotin carboxylase subunit: accC (CINF_0032); acetyl-CoA carboxylase carboxyl transferase subunit alpha: accA (CINF_0049); acetyl-CoA carboxylase carboxyl transferase subunit beta: accD (CINF_1640); acetyl-CoA carboxylase biotin carboxyl carrier protein: accB (CINF_0031).
2-Hydroxymuconate <=> gamma-Oxalocrotonate (R03966, EC 5.3.2.6). Catalysed by 4-oxalocrotonate tautomerase: CINF_0908.
2-Hydroxy-5-methyl-cis,cis-muconate <=> 2-Oxo-5-methyl-cis-muconate (R05389, EC 5.3.2.6). Catalysed by 4-oxalocrotonate tautomerase: CINF_0908.
Oxaloacetate + Acetyl-CoA <=> Citrate. Citrate + CoA <=> Acetyl-CoA + H2O + Oxaloacetate (R00351, EC 2.3.3.1, 2.3.3.5). Catalysed by citrate synthase: gltA (CINF_0025); 2-methylcitrate synthase: prpC.
Isocitrate <=> Oxalosuccinate. Isocitrate + NADP+ <=> Oxalosuccinate + NADPH + H+ (R01899, EC 1.1.1.42). Catalysed by isocitrate dehydrogenase: icd.
Oxalosuccinate <=> 2-Oxoglutarate. Oxalosuccinate <=> 2-Oxoglutarate + CO2 (R00268, EC 1.1.1.42). Catalysed by isocitrate dehydrogenase: icd.
2-Oxoglutarate <=> L-Glutamate. L-Glutamate + NADP+ + H2O <=> 2-Oxoglutarate + Ammonia + NADPH + H+ (R00248, EC 1.4.1.4). Catalysed by glutamate dehydrogenase (NADP+): gdhA (CINF_1556).
Glycine <=> L-Serine. 5,10-Methylenetetrahydrofolate + Glycine + H2O <=> Tetrahydrofolate + L-Serine (R00945, EC 2.1.2.1). Catalysed by glycine hydroxymethyltransferase: glyA (CINF_0218).
2-Phospho-D-glycerate <=> Phosphoenolpyruvate. 2-Phospho-D-glycerate <=> Phosphoenolpyruvate + H2O (R00658, EC 4.2.1.11). Catalysed by enolase 1/2/3: eno (CINF_1753).
10-Formyltetrahydrofolate <=> 5,10-Methenyltetrahydrofolate. 5,10-Methenyltetrahydrofolate + H2O <=> 10-Formyltetrahydrofolate + H+ (R01655, EC 3.5.4.9). Catalysed by methylenetetrahydrofolate dehydrogenase (NADP+) / methenyltetrahydrofolate cyclohydrolase: folD (CINF_0473).
5,10-Methenyltetrahydrofolate <=> 5,10-Methylenetetrahydrofolate. 5,10-Methylenetetrahydrofolate + NADP+ <=> 5,10-Methenyltetrahydrofolate + NADPH (R01220, EC 1.5.1.5). Catalysed by methylenetetrahydrofolate dehydrogenase (NADP+) / methenyltetrahydrofolate cyclohydrolase: folD.
(2R)-3-Sulfolactate <=> 3-Sulfopyruvate. (2R)-3-Sulfolactate + NAD+ <=> 3-Sulfopyruvate + NADH + H+ (R07136, EC 1.1.1.37). Catalysed by malate dehydrogenase: mdh.
L-Aspartate <=> 4-Phospho-L-aspartate. ATP + L-Aspartate <=> ADP + 4-Phospho-L-aspartate (R00480, EC 2.7.2.4). Catalysed by aspartate kinase: lysC (CINF_0987).
4-Phospho-L-aspartate <=> L-Aspartate 4-semialdehyde. L-Aspartate 4-semialdehyde + Orthophosphate + NADP+ <=> 4-Phospho-L-aspartate + NADPH + H+ (R02291, EC 1.2.1.11). Catalysed by aspartate-semialdehyde dehydrogenase: asd (CINF_0185).
Oxaloacetate <=> Phosphoenolpyruvate. ATP + Oxaloacetate <=> ADP + Phosphoenolpyruvate + CO2 (R00341, EC 4.1.1.49). Catalysed by phosphoenolpyruvate carboxykinase (ATP): pckA (CINF_0916).
(S)-Malate <=> Pyruvate + CO2. (S)-Malate + NADP+ <=> Pyruvate + CO2 + NADPH + H+ (R00216, EC 1.1.1.40). Catalysed by malate dehydrogenase (oxaloacetate-decarboxylating)(NADP+): mez (CINF_0831).
Sulfate <=> Adenylyl sulfate. ATP + Sulfate <=> Diphosphate + Adenylyl sulfate (R00529, EC 2.7.7.4). Catalysed by sulfate adenylyltransferase: sat (CINF_1084).
Glycolate <=> Glyoxylate. Glycolate + Oxygen <=> Glyoxylate + Hydrogen peroxide (R00475, EC 1.1.3.15). Catalysed by glycolate dehydrogenase FAD-linked subunit: CINF_1037; glycolate dehydrogenase iron-sulfur subunit: CINF_0329.
Glycolate <=> Glyoxylate. Glycolate + Acceptor <=> Glyoxylate + Reduced acceptor (R00476, EC 1.1.99.14). Catalysed by glycolate dehydrogenase FAD-linked subunit: CINF_1037; glycolate dehydrogenase iron-sulfur subunit: CINF_0329.
Succinate <=> Succinyl-CoA. Succinyl-CoA + Acetate <=> Acetyl-CoA + Succinate (R10343, EC 2.8.3.18). Catalysed by succinyl-CoA:acetate CoA-transferase: CINF_0311.
3-Phosphonopyruvate <=> Phosphonoacetaldehyde. 3-Phosphonopyruvate <=> Phosphonoacetaldehyde + CO2 (R04053, EC 4.1.1.82). Catalysed by phosphonopyruvate decarboxylase: CINF_1347.
L-Glutamate <=> L-Glutamyl-tRNA(Glu). tRNA(Glu) + L-Glutamate + ATP <=> L-Glutamyl-tRNA(Glu) + Diphosphate + AMP (R05578, EC 6.1.1.17). Catalysed by glutamyl-tRNA synthetase: gltX2 (CINF_1309), gltX1 (CINF_1611).
L-Glutamyl-tRNA(Glu) <=> (S)-4-Amino-5-oxopentanoate. L-Glutamyl-tRNA(Glu) + NADPH + H+ <=> (S)-4-Amino-5-oxopentanoate + tRNA(Glu) + NADP+ (R04109, EC 1.2.1.70). Catalysed by glutamyl-tRNA reductase: hemA (CINF_0938).
(S)-4-Amino-5-oxopentanoate <=> 5-Aminolevulinate. 5-Aminolevulinate <=> (S)-4-Amino-5-oxopentanoate (R02272, EC 5.4.3.8). Catalysed by glutamate-1-semialdehyde 2,1-aminomutase: hemL (CINF_0475).
5-Aminolevulinate <=> Porphobilinogen. 2 5-Aminolevulinate <=> Porphobilinogen + 2 H2O (R00036, EC 4.2.1.24). Catalysed by porphobilinogen synthase: hemB (CINF_0347).
Porphobilinogen <=> Hydroxymethylbilane. 4 Porphobilinogen + H2O <=> Hydroxymethylbilane + 4 Ammonia (R00084, EC 2.5.1.61). Catalysed by hydroxymethylbilane synthase: hemC (CINF_0743).
Hydroxymethylbilane <=> Uroporphyrinogen III. Hydroxymethylbilane <=> Uroporphyrinogen III + H2O (R03165, EC 4.2.1.75). Catalysed by uroporphyrinogen-III synthase: hemD (CINF_0419).
3-Phospho-D-glycerate <=> 3-Phosphonooxypyruvate. 3-Phospho-D-glycerate + NAD+ <=> 3-Phosphonooxypyruvate + NADH + H+ (R01513, EC 1.1.1.95). Catalysed by D-3-phosphoglycerate dehydrogenase / 2-oxoglutarate reductase: serA (CINF_0154).
D-Ribose 5-phosphate <=> 5-Phospho-alpha-D-ribose 1-diphosphate. ATP + D-Ribose 5-phosphate <=> AMP + 5-Phospho-alpha-D-ribose 1-diphosphate (R01049, EC 2.7.6.1). Catalysed by ribose-phosphate pyrophosphokinase: prs (CINF_0165).
L-Serine <=> O-Acetyl-L-serine. L-Serine + Acetyl-CoA <=> O-Acetyl-L-serine + CoA (R00586, EC 2.3.1.30). Catalysed by serine O-acetyltransferase: cysE (CINF_0534).
Hydrogen sulfide + O-Acetyl-L-serine <=> Acetate + L-Cysteine. O-Acetyl-L-serine + Hydrogen sulfide <=> L-Cysteine + Acetate (R00897, EC 2.5.1.47). Catalysed by cysteine synthase: cysK (CINF_0544).
L-Serine <=> 5,10-Methylenetetrahydromethanopterin. L-Serine + 5,6,7,8-Tetrahydromethanopterin <=> 5,10-Methylenetetrahydromethanopterin + Glycine + H2O (R09099, EC 2.1.2.1). Catalysed by glycine hydroxymethyltransferase: glyA.
2-Phospho-D-glycerate <=> 3-Phospho-D-glycerate (R01518, EC 5.4.2.12). Catalysed by 2,3-bisphosphoglycerate-independent phosphoglycerate mutase: pgm (CINF_0045).
alpha-D-Glucose 6-phosphate <=> beta-D-Fructose 6-phosphate (R02740, EC 5.3.1.9). Catalysed by glucose-6-phosphate isomerase: pgi.
4-Hydroxybenzoate <=> Phenol. 4-Hydroxybenzoate <=> Phenol + CO2 (R01238, EC 4.1.1.61). Catalysed by flavin prenyltransferase: ubiX (CINF_0502).
Formate <=> CO2. Formate + NAD+ <=> H+ + CO2 + NADH (R00519, EC 1.17.1.9). Catalysed by formate dehydrogenase major subunit: fdhF (CINF_1363); formate dehydrogenase iron-sulfur subunit: fdhG (CINF_1364); formate dehydrogenase subunit gamma: fdhC (CINF_1365).
L-Aspartate 4-semialdehyde <=> (2S,4S)-4-Hydroxy-2,3,4,5-tetrahydrodipicolinate. L-Aspartate 4-semialdehyde + Pyruvate <=> (2S,4S)-4-Hydroxy-2,3,4,5-tetrahydrodipicolinate + H2O (R10147, EC 4.3.3.7). Catalysed by 4-hydroxy-tetrahydrodipicolinate synthase: dapA (CINF_0723).
Ammonia <=> L-Glutamine. ATP + L-Glutamate + Ammonia <=> ADP + Orthophosphate + L-Glutamine (R00253, EC 6.3.1.2). Catalysed by glutamine synthetase: glnA (CINF_0532).
3'-Phosphoadenylyl sulfate <=> Adenylyl sulfate. 3'-Phosphoadenylyl sulfate + H2O <=> Adenylyl sulfate + Orthophosphate (R00508, EC 3.1.3.7). Catalysed by 3'(2'), 5'-bisphosphate nucleotidase: cysQ (CINF_0171).
D-Glucose 1-phosphate <=> UDP-glucose. UTP + D-Glucose 1-phosphate <=> Diphosphate + UDP-glucose (R00289, EC 2.7.7.9). Catalysed by UTP--glucose-1-phosphate uridylyltransferase: galU (CINF_0090).
UDP-glucose <=> UDP-glucuronate. UDP-glucose + H2O + 2 NAD+ <=> UDP-glucuronate + 2 NADH + 2 H+ (R00286, EC 1.1.1.22). Catalysed by UDPglucose 6-dehydrogenase: CINF_0317.
O-Phospho-L-serine <=> L-Serine. O-Phospho-L-serine + H2O <=> L-Serine + Orthophosphate (R00582, EC 3.1.3.3). Catalysed by phosphoserine phosphatase: serB (CINF_1631).
Ethanol <=> Acetaldehyde. Ethanol + NADP+ <=> Acetaldehyde + NADPH + H+ (R00746, EC 1.1.1.2). Catalysed by alcohol dehydrogenase (NADP+): CINF_0058, CINF_0066.
D-Fructose 1-phosphate <=> Glycerone phosphate. D-Fructose 1-phosphate <=> Glycerone phosphate + D-Glyceraldehyde (R02568, EC 4.1.2.13). Catalysed by fructose-bisphosphate aldolase, class II: fbaA.
D-Glucose 1-phosphate <=> alpha-D-Glucose 6-phosphate (R00959, EC 5.4.2.2). Catalysed by phosphomannomutase / phosphoglucomutase: CINF_0158.
L-Homoserine <=> O-Phospho-L-homoserine. ATP + L-Homoserine <=> ADP + O-Phospho-L-homoserine (R01771, EC 2.7.1.39). Catalysed by homoserine kinase: thrB (CINF_0243).
O-Phospho-L-homoserine <=> L-Threonine. O-Phospho-L-homoserine + H2O <=> L-Threonine + Orthophosphate (R01466, EC 4.2.3.1). Catalysed by threonine synthase: thrC (CINF_0704).
L-Homoserine <=> L-Aspartate 4-semialdehyde. L-Homoserine + NAD+ <=> L-Aspartate 4-semialdehyde + NADH + H+ (R01773, EC 1.1.1.3). Catalysed by homoserine dehydrogenase: hom (CINF_1476).
L-Homoserine <=> L-Aspartate 4-semialdehyde. L-Homoserine + NADP+ <=> L-Aspartate 4-semialdehyde + NADPH + H+ (R01775, EC 1.1.1.3). Catalysed by homoserine dehydrogenase: hom.
L-Homoserine <=> O-Succinyl-L-homoserine. Succinyl-CoA + L-Homoserine <=> CoA + O-Succinyl-L-homoserine (R01777, EC 2.3.1.46). Catalysed by homoserine O-acetyltransferase/O-succinyltransferase: metX (CINF_1472).
N-Succinyl-LL-2,6-diaminoheptanedioate <=> LL-2,6-Diaminoheptanedioate. N-Succinyl-LL-2,6-diaminoheptanedioate + H2O <=> Succinate + LL-2,6-Diaminoheptanedioate (R02734, EC 3.5.1.18). Catalysed by succinyl-diaminopimelate desuccinylase: dapE (CINF_0782).
LL-2,6-Diaminoheptanedioate <=> meso-2,6-Diaminoheptanedioate (R02735, EC 5.1.1.7). Catalysed by diaminopimelate epimerase: dapF (CINF_1136).
meso-2,6-Diaminoheptanedioate <=> L-Lysine. meso-2,6-Diaminoheptanedioate <=> L-Lysine + CO2 (R00451, EC 4.1.1.20). Catalysed by diaminopimelate decarboxylase: CINF_0838, lysA (CINF_1482).
L-Fuculose 1-phosphate <=> (S)-Lactaldehyde + Glycerone phosphate. L-Fuculose 1-phosphate <=> Glycerone phosphate + (S)-Lactaldehyde (R02262, EC 4.1.2.17). Catalysed by L-fuculose-phosphate aldolase: CINF_1029.
2-Carboxy-2,5-dihydro-5-oxofuran-2-acetate <=> 2-Oxo-2,3-dihydrofuran-5-acetate. 2-Carboxy-2,5-dihydro-5-oxofuran-2-acetate <=> 2-Oxo-2,3-dihydrofuran-5-acetate + CO2 (R03470, EC 4.1.1.44). Catalysed by 4-carboxymuconolactone decarboxylase: CINF_0068.
D-Allose 6-phosphate <=> D-Allulose 6-phosphate (R09030, EC 5.3.1.6). Catalysed by ribose 5-phosphate isomerase B: rpiB.
O-Phospho-L-serine <=> 3-Phosphonooxypyruvate. O-Phospho-L-serine + 2-Oxoglutarate <=> 3-Phosphonooxypyruvate + L-Glutamate (R04173, EC 2.6.1.52). Catalysed by phosphoserine aminotransferase: serC (CINF_1524).
2,3,4,5-Tetrahydrodipicolinate <=> (2S,4S)-4-Hydroxy-2,3,4,5-tetrahydrodipicolinate. 2,3,4,5-Tetrahydrodipicolinate + NAD+ + H2O <=> (2S,4S)-4-Hydroxy-2,3,4,5-tetrahydrodipicolinate + NADH + H+ (R04198, EC 1.17.1.8). Catalysed by 4-hydroxy-tetrahydrodipicolinate reductase: dapB (CINF_1310).
2,3,4,5-Tetrahydrodipicolinate <=> (2S,4S)-4-Hydroxy-2,3,4,5-tetrahydrodipicolinate. 2,3,4,5-Tetrahydrodipicolinate + NADP+ + H2O <=> (2S,4S)-4-Hydroxy-2,3,4,5-tetrahydrodipicolinate + NADPH + H+ (R04199, EC 1.17.1.8). Catalysed by 4-hydroxy-tetrahydrodipicolinate reductase: dapB.
2,3,4,5-Tetrahydrodipicolinate <=> N-Succinyl-2-L-amino-6-oxoheptanedioate. Succinyl-CoA + 2,3,4,5-Tetrahydrodipicolinate + H2O <=> CoA + N-Succinyl-2-L-amino-6-oxoheptanedioate (R04365, EC 2.3.1.117). Catalysed by 2,3,4,5-tetrahydropyridine-2,6-dicarboxylate N-succinyltransferase: dapD (CINF_0398).
N-Succinyl-LL-2,6-diaminoheptanedioate <=> N-Succinyl-2-L-amino-6-oxoheptanedioate. N-Succinyl-LL-2,6-diaminoheptanedioate + 2-Oxoglutarate <=> N-Succinyl-2-L-amino-6-oxoheptanedioate + L-Glutamate (R04475, EC 2.6.1.17). Catalysed by acetylornithine/N-succinyldiaminopimelate aminotransferase: argD (CINF_1186).
Phenylacetonitrile <=> Phenylacetic acid. Phenylacetonitrile + 2 H2O <=> Phenylacetic acid + Ammonia (R07855, EC 3.5.5.1). Catalysed by nitrilase: CINF_1137.
Benzonitrile <=> Benzoate. Benzonitrile + 2 H2O <=> Benzoate + Ammonia (R05591, EC 3.5.5.1). Catalysed by nitrilase: CINF_1137.

[Modules complete in this genome]
Pentose phosphate pathway, non-oxidative phase, fructose-6P => ribose-5P (M00007)
Dissimilatory nitrate reduction, nitrate => ammonia (M00530)
Phosphate acetyltransferase-acetate kinase pathway, acetyl-CoA => acetate (M00579)
